Pathway: Metabolic pathways - Blastochloris viridis (part 7 of 7)
KEGG pathway bvr01100
Organism: Blastochloris viridis (Prokaryotes > Bacteria > Alphaproteobacteria > Blastochloris)
Projected from a reference pathway through KEGG orthologs, so not all of it need apply to this organism.

[Further reactions]
L-Alanine <=> D-Alanine (R00401, EC 5.1.1.1). Catalysed by alanine racemase: BVIR_666.
4-Guanidinobutanamide <=> 4-Guanidinobutanoate. 4-Guanidinobutanamide + H2O <=> 4-Guanidinobutanoate + Ammonia (R03180, EC 3.5.1.4). Catalysed by amidase: BVIR_1900.
D-Arginine <=> 5-Guanidino-2-oxopentanoate. D-Arginine + 2-Oxo acid <=> 5-Guanidino-2-oxopentanoate + D-Amino acid (R02924, EC 2.6.1.21). Catalysed by D-alanine transaminase: BVIR_1914.
Indole <=> L-Tryptophan. L-Serine + Indole <=> L-Tryptophan + H2O (R00674, EC 4.2.1.20). Catalysed by tryptophan synthase alpha chain: BVIR_3244; tryptophan synthase beta chain: BVIR_3245; tryptophan synthase beta chain: BVIR_1116.
Pyridoxal phosphate <=> Pyridoxamine phosphate. Pyridoxamine phosphate + H2O + Oxygen <=> Pyridoxal phosphate + Ammonia + Hydrogen peroxide (R00277, EC 1.4.3.5). Catalysed by pyridoxamine 5'-phosphate oxidase: BVIR_1965.
Pyridoxamine phosphate <=> Pyridoxamine. ATP + Pyridoxamine <=> ADP + Pyridoxamine phosphate (R02493, EC 2.7.1.35). Catalysed by pyridoxine kinase: BVIR_3208.
O-Phospho-L-serine <=> L-Cysteine. O-Phospho-L-serine + Hydrogen sulfide <=> L-Cysteine + Orthophosphate (R07274, EC 2.5.1.47). Catalysed by cysteine synthase: BVIR_2050, BVIR_3190.
dTTP <=> dTMP. dTTP + H2O <=> dTMP + Diphosphate (R11323, EC 3.6.1.9, 3.6.1.-). Catalysed by nucleoside triphosphate diphosphatase: BVIR_1640; nucleoside triphosphate pyrophosphatase: BVIR_3286, BVIR_742.
Thymidine <=> dTMP. dTMP + H2O <=> Thymidine + Orthophosphate (R01569, EC 3.1.3.5, 3.1.3.89). Catalysed by 5'/3'-nucleotidase: BVIR_1556; 5'-nucleotidase: BVIR_3197; 5'-nucleotidase / UDP-sugar diphosphatase: BVIR_1602.
3-Hydroxypimeloyl-CoA <=> 3-Oxopimeloyl-CoA. 3-Hydroxypimeloyl-CoA + NAD+ <=> 3-Oxopimeloyl-CoA + NADH + H+ (R05305, EC 1.1.1.35). Catalysed by 3-hydroxyacyl-CoA dehydrogenase: BVIR_2156.
3-Oxopimeloyl-CoA <=> Glutaryl-CoA. 3-Oxopimeloyl-CoA + CoA <=> Glutaryl-CoA + Acetyl-CoA (R05586, EC 2.3.1.16). Catalysed by acetyl-CoA acyltransferase: BVIR_2157.
Biotin <=> Biotinyl-5'-AMP. ATP + Biotin <=> Diphosphate + Biotinyl-5'-AMP (R01074, EC 6.3.4.15). Catalysed by BirA family transcriptional regulator, biotin operon repressor / biotin---[acetyl-CoA-carboxylase] ligase: BVIR_1334.
Biotinyl-5'-AMP <=> Holo-[carboxylase]. Biotinyl-5'-AMP + Apo-[carboxylase] <=> AMP + Holo-[carboxylase] (R05145, EC 6.3.4.15). Catalysed by BirA family transcriptional regulator, biotin operon repressor / biotin---[acetyl-CoA-carboxylase] ligase: BVIR_1334.
Urea <=> Urea-1-carboxylate. ATP + Urea + HCO3- <=> ADP + Orthophosphate + Urea-1-carboxylate (R00774, EC 6.3.4.6). Catalysed by urea/guanidine carboxylase: BVIR_3168.
Urea-1-carboxylate <=> CO2. Urea-1-carboxylate + H2O <=> 2 CO2 + 2 Ammonia (R00005, EC 3.5.1.54). Catalysed by allophanate hydrolase: BVIR_3167.
HCO3- <=> CO2. HCO3- + H+ <=> CO2 + H2O (R10092, EC 4.2.1.1). Catalysed by carbonic anhydrase: BVIR_3301; carbonic anhydrase: BVIR_1611.
Maltose <=> D-Glucose. Maltose + H2O <=> 2 D-Glucose (R00028, EC 3.2.1.20). Catalysed by alpha-glucosidase: BVIR_2509.
4a-Hydroxytetrahydrobiopterin <=> Dihydrobiopterin. 4a-Hydroxytetrahydrobiopterin <=> Dihydrobiopterin + H2O (R04734, EC 4.2.1.96). Catalysed by 4a-hydroxytetrahydrobiopterin dehydratase: BVIR_21.
Tetrahydrobiopterin <=> 7,8-Dihydrobiopterin. Tetrahydrobiopterin + NADP+ <=> 7,8-Dihydrobiopterin + NADPH + H+ (R11765, EC 1.5.1.3). Catalysed by dihydrofolate reductase: BVIR_3050.
Naringenin <=> Naringenin 7-O-beta-D-glucoside. Naringenin 7-O-beta-D-glucoside + H2O <=> Naringenin + beta-D-Glucose (R13081, EC 3.2.1.21). Catalysed by beta-glucosidase: BVIR_24.
(S)-4-Hydroxymandelonitrile <=> Dhurrin. Dhurrin + H2O <=> (S)-4-Hydroxymandelonitrile + beta-D-Glucose (R10035, EC 3.2.1.21). Catalysed by beta-glucosidase: BVIR_24.
Reduced FMN <=> Dimethylbenzimidazole. Reduced FMN + Oxygen <=> Dimethylbenzimidazole + D-Erythrose 4-phosphate + H2O (R09083, EC 1.13.11.79). Catalysed by 5,6-dimethylbenzimidazole synthase: BVIR_899.
Reduced FMN <=> Prenylated FMNH2. Dimethylallyl phosphate + Reduced FMN <=> Prenylated FMNH2 + Orthophosphate (R11225, EC 2.5.1.129). Catalysed by flavin prenyltransferase: BVIR_2595.
5-Oxoproline <=> L-Glutamate. ATP + 5-Oxoproline + 2 H2O <=> ADP + Orthophosphate + L-Glutamate (R00251, EC 3.5.2.9). Catalysed by 5-oxoprolinase (ATP-hydrolysing) subunit A: BVIR_2253.
Propanoate <=> Propanoyl-CoA. ATP + Propanoate + CoA <=> AMP + Diphosphate + Propanoyl-CoA (R00925, EC 6.2.1.1, 6.2.1.17). Catalysed by acetyl-CoA synthetase: BVIR_140, BVIR_252, BVIR_374; propionyl-CoA synthetase: BVIR_86.
D-Tagatose 6-phosphate <=> D-Tagatose 1,6-bisphosphate. D-Tagatose 6-phosphate + ATP <=> D-Tagatose 1,6-bisphosphate + ADP (R03236, EC 2.7.1.11). Catalysed by 6-phosphofructokinase 2: BVIR_3069.
D-Tagatose 6-phosphate <=> D-Tagatose 1,6-bisphosphate. CTP + D-Tagatose 6-phosphate <=> CDP + D-Tagatose 1,6-bisphosphate (R03237, EC 2.7.1.11). Catalysed by 6-phosphofructokinase 2: BVIR_3069.
D-Tagatose 6-phosphate <=> D-Tagatose 1,6-bisphosphate. UTP + D-Tagatose 6-phosphate <=> UDP + D-Tagatose 1,6-bisphosphate (R03238, EC 2.7.1.11). Catalysed by 6-phosphofructokinase 2: BVIR_3069.
D-Tagatose 6-phosphate <=> D-Tagatose 1,6-bisphosphate. ITP + D-Tagatose 6-phosphate <=> IDP + D-Tagatose 1,6-bisphosphate (R03239, EC 2.7.1.11). Catalysed by 6-phosphofructokinase 2: BVIR_3069.
myo-Inositol 4-phosphate <=> myo-Inositol. myo-Inositol 4-phosphate + H2O <=> myo-Inositol + Orthophosphate (R01186, EC 3.1.3.25). Catalysed by myo-inositol-1(or 4)-monophosphatase: BVIR_233, BVIR_749.
3,4-Dihydroxymandelaldehyde <=> 3,4-Dihydroxyphenylethyleneglycol. 3,4-Dihydroxyphenylethyleneglycol + NAD+ <=> 3,4-Dihydroxymandelaldehyde + NADH + H+ (R04880, EC 1.1.1.1). Catalysed by alcohol dehydrogenase, propanol-preferring: BVIR_2327; alcohol dehydrogenase: BVIR_1130.
Creatinine <=> Creatine. Creatinine + H2O <=> Creatine (R01884, EC 3.5.2.10). Catalysed by creatinine amidohydrolase: BVIR_448.
L-Glutamate 5-semialdehyde <=> L-Glutamate. L-Glutamate 5-semialdehyde + NAD+ + H2O <=> L-Glutamate + NADH + H+ (R00245, EC 1.2.1.88). Catalysed by RHH-type transcriptional regulator, proline utilization regulon repressor / proline dehydrogenase / delta 1-pyrroline-5-carboxylate dehydrogenase: BVIR_1444.
3'-Phosphoadenylyl sulfate <=> Adenylyl sulfate. 3'-Phosphoadenylyl sulfate + H2O <=> Adenylyl sulfate + Orthophosphate (R00508, EC 3.1.3.7). Catalysed by 3'(2'), 5'-bisphosphate nucleotidase: BVIR_471.
sn-Glycerol 3-phosphate <=> Glycerone phosphate. sn-Glycerol 3-phosphate + NAD+ <=> Glycerone phosphate + NADH + H+ (R00842, EC 1.1.1.94). Catalysed by glycerol-3-phosphate dehydrogenase (NAD(P)+): BVIR_136.
sn-Glycerol 3-phosphate <=> Glycerone phosphate. sn-Glycerol 3-phosphate + NADP+ <=> Glycerone phosphate + NADPH + H+ (R00844, EC 1.1.1.94). Catalysed by glycerol-3-phosphate dehydrogenase (NAD(P)+): BVIR_136.
sn-Glycerol 3-phosphate <=> 1-Acyl-sn-glycerol 3-phosphate. Acyl phosphate + sn-Glycerol 3-phosphate <=> 1-Acyl-sn-glycerol 3-phosphate + Orthophosphate (R12241, EC 2.3.1.275). Catalysed by acyl phosphate:glycerol-3-phosphate acyltransferase: BVIR_1657.
1,2-Diacyl-sn-glycerol <=> Phosphatidate. ATP + 1,2-Diacyl-sn-glycerol <=> ADP + Phosphatidate (R02240, EC 2.7.1.107). Catalysed by diacylglycerol kinase (ATP): BVIR_786.
CDP-diacylglycerol <=> Phosphatidylglycerophosphate. CDP-diacylglycerol + sn-Glycerol 3-phosphate <=> CMP + Phosphatidylglycerophosphate (R01801, EC 2.7.8.5). Catalysed by CDP-diacylglycerol---glycerol-3-phosphate 3-phosphatidyltransferase: BVIR_2457.
CDP-diacylglycerol + Phosphatidylglycerol <=> Cardiolipin. Phosphatidylglycerol + CDP-diacylglycerol <=> Cardiolipin + CMP (R02030, EC 2.7.8.41). Catalysed by cardiolipin synthase (CMP-forming): BVIR_1076.
D-Glucose 6-phosphate <=> D-Glucose. ATP + D-Glucose <=> ADP + D-Glucose 6-phosphate (R00299, EC 2.7.1.2). Catalysed by glucokinase: BVIR_2868.
D-Glucose 6-phosphate <=> D-Fructose 6-phosphate (R00771, EC 5.3.1.9). Catalysed by glucose-6-phosphate isomerase: BVIR_2795.
D-Ornithine <=> 5-Amino-2-oxopentanoic acid. D-Ornithine + 2-Oxo acid <=> 5-Amino-2-oxopentanoic acid + D-Amino acid (R02459, EC 2.6.1.21). Catalysed by D-alanine transaminase: BVIR_1914.
Cys-Gly <=> Glycine + L-Cysteine. Cys-Gly + H2O <=> L-Cysteine + Glycine (R00899, EC 3.4.11.1, 3.4.11.2). Catalysed by leucyl aminopeptidase: BVIR_2771, BVIR_685; aminopeptidase N: BVIR_2328.
Glutathione <=> R-S-Glutathione. RX + Glutathione <=> Halide + R-S-Glutathione (R03522, EC 2.5.1.18). Catalysed by glutathione S-transferase: BVIR_1434, BVIR_3268, BVIR_762, BVIR_858.
R-S-Cysteinylglycine <=> S-Substituted L-cysteine. R-S-Cysteinylglycine + H2O <=> S-Substituted L-cysteine + Glycine (R04951, EC 3.4.11.1, 3.4.11.2). Catalysed by leucyl aminopeptidase: BVIR_2771, BVIR_685; aminopeptidase N: BVIR_2328.
Glutathione disulfide <=> Glutathione. 2 Glutathione + NADP+ <=> Glutathione disulfide + NADPH + H+ (R00115, EC 1.8.1.7). Catalysed by glutathione reductase (NADPH): BVIR_789.
Glutathione <=> 5-Oxoproline + Cys-Gly. Glutathione <=> Cys-Gly + 5-Oxoproline (R11861, EC 4.3.2.7). Catalysed by glutathione-specific gamma-glutamylcyclotransferase: BVIR_162.
Glutathione disulfide <=> Glutathione. 2 Glutathione + ROOH <=> Glutathione disulfide + H2O + ROH (R12578, EC 1.11.1.27). Catalysed by glutaredoxin/glutathione-dependent peroxiredoxin: BVIR_79.
L-Fuculose 1-phosphate <=> Glycerone phosphate. L-Fuculose 1-phosphate <=> Glycerone phosphate + (S)-Lactaldehyde (R02262, EC 4.1.2.17). Catalysed by L-fuculose-phosphate aldolase: BVIR_3258.
L-Asparagine <=> L-Aspartate. ATP + L-Aspartate + L-Glutamine + H2O <=> AMP + Diphosphate + L-Asparagine + L-Glutamate (R00578, EC 6.3.5.4). Catalysed by asparagine synthase (glutamine-hydrolysing): BVIR_2842, BVIR_347, BVIR_607, BVIR_911.
ITP <=> IMP. ITP + H2O <=> IMP + Diphosphate (R00720, EC 3.6.1.66). Catalysed by XTP/dITP diphosphohydrolase: BVIR_2944; nucleoside triphosphate diphosphatase: BVIR_1640.
ITP <=> IDP. ATP + IDP <=> ADP + ITP (R00722, EC 2.7.4.6). Catalysed by nucleoside-diphosphate kinase: BVIR_1070.
Ethanol <=> Acetaldehyde. Ethanol + NADP+ <=> Acetaldehyde + NADPH + H+ (R00746, EC 1.1.1.2). Catalysed by alcohol dehydrogenase (NADP+): BVIR_1773.
Ethanol <=> Acetaldehyde. Ethanol + NAD+ <=> Acetaldehyde + NADH + H+ (R00754, EC 1.1.1.1). Catalysed by alcohol dehydrogenase, propanol-preferring: BVIR_2327; alcohol dehydrogenase: BVIR_1130.
O-Acetyl-L-homoserine <=> L-Homocysteine. O-Acetyl-L-homoserine + Hydrogen sulfide <=> L-Homocysteine + Acetate (R01287, EC 2.5.1.49). Catalysed by O-acetylhomoserine (thiol)-lyase: BVIR_1581, BVIR_2211, BVIR_492.
Acyl-[acyl-carrier protein] <=> trans-2,3-Dehydroacyl-[acyl-carrier protein]. Acyl-[acyl-carrier protein] + NADP+ <=> trans-2,3-Dehydroacyl-[acyl-carrier protein] + NADPH + H+ (R01404, EC 1.3.1.10). Catalysed by enoyl-[acyl-carrier protein] reductase I: BVIR_1962, BVIR_3154.
Deoxycytidine <=> dCMP. dCMP + H2O <=> Deoxycytidine + Orthophosphate (R01664, EC 3.1.3.5, 3.1.3.89). Catalysed by 5'/3'-nucleotidase: BVIR_1556; 5'-nucleotidase: BVIR_3197; 5'-nucleotidase / UDP-sugar diphosphatase: BVIR_1602.
Pyridoxal <=> Pyridoxamine. Pyridoxamine + H2O + Oxygen <=> Pyridoxal + Ammonia + Hydrogen peroxide (R01710, EC 1.4.3.5). Catalysed by pyridoxamine 5'-phosphate oxidase: BVIR_1965.
Pyridoxal <=> Pyridoxine. Pyridoxine + Oxygen <=> Pyridoxal + Hydrogen peroxide (R01711, EC 1.4.3.5). Catalysed by pyridoxamine 5'-phosphate oxidase: BVIR_1965.
(R)-S-Lactoylglutathione <=> (R)-Lactate. (R)-S-Lactoylglutathione + H2O <=> Glutathione + (R)-Lactate (R01736, EC 3.1.2.6). Catalysed by hydroxyacylglutathione hydrolase: BVIR_152, BVIR_3140.
O-Acetyl-L-homoserine <=> L-Homoserine. Acetyl-CoA + L-Homoserine <=> CoA + O-Acetyl-L-homoserine (R01776, EC 2.3.1.31). Catalysed by homoserine O-acetyltransferase/O-succinyltransferase: BVIR_158.
O-Acetyl-L-homoserine <=> L-Homocysteine. O-Acetyl-L-homoserine + Thiosulfate + Thioredoxin + H+ <=> L-Homocysteine + Sulfite + Thioredoxin disulfide + Acetate (R02026). Catalysed by O-acetylhomoserine (thiol)-lyase: BVIR_1581, BVIR_2211, BVIR_492.
Nicotinamide-beta-riboside <=> Nicotinamide D-ribonucleotide. Nicotinamide D-ribonucleotide + H2O <=> Nicotinamide-beta-riboside + Orthophosphate (R02323, EC 3.1.3.5). Catalysed by 5'/3'-nucleotidase: BVIR_1556; 5'-nucleotidase / UDP-sugar diphosphatase: BVIR_1602.
Nicotinamide D-ribonucleotide <=> NAD+. NAD+ + H2O <=> AMP + Nicotinamide D-ribonucleotide (R00103, EC 3.6.1.22, 3.6.1.9). Catalysed by NAD+ diphosphatase: BVIR_2967; nucleoside triphosphate diphosphatase: BVIR_1640.
Nicotinamide D-ribonucleotide <=> NAD+. ATP + Nicotinamide D-ribonucleotide <=> Diphosphate + NAD+ (R00137, EC 2.7.7.18). Catalysed by nicotinate-nucleotide adenylyltransferase: BVIR_62.
Nicotinamide D-ribonucleotide <=> Nicotinate D-ribonucleotide. Nicotinamide D-ribonucleotide + H2O <=> Nicotinate D-ribonucleotide + Ammonia (R02322, EC 3.5.1.42). Catalysed by nicotinamide-nucleotide amidase: BVIR_1922.
2,4-Diketo-3-deoxy-L-fuconate <=> (S)-Lactate. 2,4-Diketo-3-deoxy-L-fuconate + H2O <=> (S)-Lactate + Pyruvate (R10691, EC 3.7.1.26). Catalysed by 2,4-didehydro-3-deoxy-L-rhamnonate hydrolase: BVIR_948.
Deoxyuridine <=> dUMP. dUMP + H2O <=> Deoxyuridine + Orthophosphate (R02102, EC 3.1.3.5, 3.1.3.89). Catalysed by 5'/3'-nucleotidase: BVIR_1556; 5'-nucleotidase: BVIR_3197; 5'-nucleotidase / UDP-sugar diphosphatase: BVIR_1602.
(R)-S-Lactoylglutathione <=> Methylglyoxal. (R)-S-Lactoylglutathione <=> Glutathione + Methylglyoxal (R02530, EC 4.4.1.5). Catalysed by lactoylglutathione lyase: BVIR_1687.
beta-D-Fructose 6-phosphate <=> alpha-D-Glucose 6-phosphate. alpha-D-Glucose 6-phosphate <=> beta-D-Fructose 6-phosphate (R02740, EC 5.3.1.9). Catalysed by glucose-6-phosphate isomerase: BVIR_2795.
3-Oxoacyl-[acyl-carrier protein] <=> (3R)-3-Hydroxyacyl-[acyl-carrier protein]. (3R)-3-Hydroxyacyl-[acyl-carrier protein] + NADP+ <=> 3-Oxoacyl-[acyl-carrier protein] + NADPH + H+ (R02767, EC 1.1.1.100). Catalysed by 3-oxoacyl-[acyl-carrier protein] reductase: BVIR_1053, BVIR_2998, BVIR_332, BVIR_673.
(3R)-3-Hydroxyacyl-[acyl-carrier protein] <=> trans-2,3-Dehydroacyl-[acyl-carrier protein]. (3R)-3-Hydroxyacyl-[acyl-carrier protein] <=> trans-2,3-Dehydroacyl-[acyl-carrier protein] + H2O (R10208, EC 4.2.1.59). Catalysed by 3-hydroxyacyl-[acyl-carrier protein] dehydratase / trans-2-decenoyl-[acyl-carrier protein] isomerase: BVIR_3152; 3-hydroxyacyl-[acyl-carrier-protein] dehydratase: BVIR_1056, BVIR_2427.
UDP-N-acetylmuramoyl-L-alanine <=> UDP-N-acetylmuramoyl-L-alanyl-D-glutamate. ATP + UDP-N-acetylmuramoyl-L-alanine + D-Glutamate <=> ADP + Orthophosphate + UDP-N-acetylmuramoyl-L-alanyl-D-glutamate (R02783, EC 6.3.2.9). Catalysed by UDP-N-acetylmuramoylalanine--D-glutamate ligase: BVIR_402.
UDP-N-acetylmuramoyl-L-alanyl-gamma-D-glutamyl-L-lysine <=> UDPMurNAc(oyl-L-Ala-D-gamma-Glu-L-Lys-D-Ala-D-Ala). ATP + UDP-N-acetylmuramoyl-L-alanyl-gamma-D-glutamyl-L-lysine + D-Alanyl-D-alanine <=> ADP + Orthophosphate + UDPMurNAc(oyl-L-Ala-D-gamma-Glu-L-Lys-D-Ala-D-Ala) (R04573, EC 6.3.2.10). Catalysed by UDP-N-acetylmuramoyl-tripeptide--D-alanyl-D-alanine ligase: BVIR_206.
UDPMurNAc(oyl-L-Ala-D-gamma-Glu-L-Lys-D-Ala-D-Ala) <=> MurAc(oyl-L-Ala-D-gamma-Glu-L-Lys-D-Ala-D-Ala)-diphospho-undecaprenol. UDPMurNAc(oyl-L-Ala-D-gamma-Glu-L-Lys-D-Ala-D-Ala) + di-trans,poly-cis-Undecaprenyl phosphate <=> UMP + MurAc(oyl-L-Ala-D-gamma-Glu-L-Lys-D-Ala-D-Ala)-diphospho-undecaprenol (R05629, EC 2.7.8.13). Catalysed by phospho-N-acetylmuramoyl-pentapeptide-transferase: BVIR_401.
MurAc(oyl-L-Ala-D-gamma-Glu-L-Lys-D-Ala-D-Ala)-diphospho-undecaprenol <=> Undecaprenyl-diphospho-N-acetylmuramoyl-(N-acetylglucosamine)-L-alanyl-gamma-D-glutamyl-L-lysyl-D-alanyl-D-alanine. MurAc(oyl-L-Ala-D-gamma-Glu-L-Lys-D-Ala-D-Ala)-diphospho-undecaprenol + UDP-N-acetyl-alpha-D-glucosamine <=> Undecaprenyl-diphospho-N-acetylmuramoyl-(N-acetylglucosamine)-L-alanyl-gamma-D-glutamyl-L-lysyl-D-alanyl-D-alanine + UDP (R05662, EC 2.4.1.227). Catalysed by UDP-N-acetylglucosamine--N-acetylmuramyl-(pentapeptide) pyrophosphoryl-undecaprenol N-acetylglucosamine transferase: BVIR_404.
XTP <=> Xanthosine 5'-phosphate. XTP + H2O <=> Xanthosine 5'-phosphate + Diphosphate (R02720, EC 3.6.1.66). Catalysed by XTP/dITP diphosphohydrolase: BVIR_2944.
Pantetheine <=> Pantetheine 4'-phosphate. ATP + Pantetheine <=> ADP + Pantetheine 4'-phosphate (R02971, EC 2.7.1.33). Catalysed by type I pantothenate kinase: BVIR_3269.
UDP-N-acetylmuramoyl-L-alanine <=> UDP-N-acetylmuramate. ATP + UDP-N-acetylmuramate + L-Alanine <=> ADP + Orthophosphate + UDP-N-acetylmuramoyl-L-alanine (R03193, EC 6.3.2.8). Catalysed by UDP-N-acetylmuramate--alanine ligase: BVIR_405.
2-Carboxy-2,5-dihydro-5-oxofuran-2-acetate <=> 2-Oxo-2,3-dihydrofuran-5-acetate. 2-Carboxy-2,5-dihydro-5-oxofuran-2-acetate <=> 2-Oxo-2,3-dihydrofuran-5-acetate + CO2 (R03470, EC 4.1.1.44). Catalysed by 4-carboxymuconolactone decarboxylase: BVIR_1171.
2',3'-Cyclic AMP <=> 3'-AMP. 2',3'-Cyclic AMP + H2O <=> 3'-AMP (R03537, EC 3.1.4.16). Catalysed by 2',3'-cyclic-nucleotide 2'-phosphodiesterase: BVIR_241.
3'-AMP <=> Adenosine. 3'-AMP + H2O <=> Adenosine + Orthophosphate (R01562, EC 3.1.3.6). Catalysed by 5'/3'-nucleotidase: BVIR_1556.
2',3'-Cyclic UMP <=> 3'-UMP. 2',3'-Cyclic UMP + H2O <=> 3'-UMP (R03538, EC 3.1.4.16). Catalysed by 2',3'-cyclic-nucleotide 2'-phosphodiesterase: BVIR_241.
3'-UMP <=> Uridine. 3'-UMP + H2O <=> Uridine + Orthophosphate (R01877, EC 3.1.3.6). Catalysed by 5'/3'-nucleotidase: BVIR_1556.
Carbamate <=> Carbamoyl phosphate. ATP + Carbamate <=> ADP + Carbamoyl phosphate (R01395, EC 6.3.5.5). Catalysed by carbamoyl-phosphate synthase large subunit: BVIR_872; carbamoyl-phosphate synthase small subunit: BVIR_894.
L-Selenocysteine <=> L-Alanine + Hydrogen selenide. L-Selenocysteine + Reduced acceptor <=> Hydrogen selenide + L-Alanine + Acceptor (R03599, EC 4.4.1.16). Catalysed by cysteine desulfurase / selenocysteine lyase: BVIR_1144, BVIR_2083.
Glutaminyl-tRNA <=> L-Glutamine. ATP + L-Glutamine + tRNA(Gln) <=> AMP + Diphosphate + Glutaminyl-tRNA (R03652, EC 6.1.1.18). Catalysed by glutaminyl-tRNA synthetase: BVIR_2421.
Glutaminyl-tRNA <=> L-Glutamyl-tRNA(Gln). Glutaminyl-tRNA + L-Glutamate + Orthophosphate + ADP <=> L-Glutamyl-tRNA(Gln) + L-Glutamine + ATP + H2O (R03905, EC 6.3.5.7). Catalysed by aspartyl-tRNA(Asn)/glutamyl-tRNA(Gln) amidotransferase subunit A: BVIR_1650; aspartyl-tRNA(Asn)/glutamyl-tRNA(Gln) amidotransferase subunit B: BVIR_1755; aspartyl-tRNA(Asn)/glutamyl-tRNA(Gln) amidotransferase subunit C: BVIR_1651.
2',3'-Cyclic CMP <=> 3'-CMP. 2',3'-Cyclic CMP + H2O <=> 3'-CMP (R03929, EC 3.1.4.16). Catalysed by 2',3'-cyclic-nucleotide 2'-phosphodiesterase: BVIR_241.
3'-CMP <=> Cytidine. 3'-CMP + H2O <=> Cytidine + Orthophosphate (R02370, EC 3.1.3.6). Catalysed by 5'/3'-nucleotidase: BVIR_1556.
2-Hydroxyglutarate <=> 2-Hydroxyglutaryl-CoA. Acetyl-CoA + 2-Hydroxyglutarate <=> Acetate + 2-Hydroxyglutaryl-CoA (R04000, EC 2.8.3.12). Catalysed by glutaconate CoA-transferase, subunit A: BVIR_1588; glutaconate CoA-transferase, subunit B: BVIR_1589.
3-Hydroxyisovaleryl-CoA <=> 3-Methylcrotonyl-CoA. 3-Hydroxyisovaleryl-CoA <=> 3-Methylcrotonyl-CoA + H2O (R04137, EC 4.2.1.17). Catalysed by enoyl-CoA hydratase: BVIR_3181.
(2S,3S)-3-Hydroxy-2-methylbutanoyl-CoA <=> 2-Methylbut-2-enoyl-CoA. (2S,3S)-3-Hydroxy-2-methylbutanoyl-CoA <=> 2-Methylbut-2-enoyl-CoA + H2O (R04204, EC 4.2.1.17). Catalysed by enoyl-CoA hydratase: BVIR_3181.
2-Methylbut-2-enoyl-CoA <=> (S)-2-Methylbutanoyl-CoA. (S)-2-Methylbutanoyl-CoA + Acceptor <=> 2-Methylbut-2-enoyl-CoA + Reduced acceptor (R03172, EC 1.3.8.1). Catalysed by butyryl-CoA dehydrogenase: BVIR_370.
Phenylpropanoate <=> cis-3-(Carboxy-ethyl)-3,5-cyclo-hexadiene-1,2-diol. Phenylpropanoate + Oxygen + NADH + H+ <=> cis-3-(Carboxy-ethyl)-3,5-cyclo-hexadiene-1,2-diol + NAD+ (R06782, EC 1.14.12.19). Catalysed by 3-phenylpropionate/trans-cinnamate dioxygenase ferredoxin reductase component: BVIR_2618.
Se-Methyl-L-selenocysteine <=> Methaneselenol. Se-Methyl-L-selenocysteine + H2O <=> Pyruvate + Ammonia + Methaneselenol (R09366, EC 4.4.1.1). Catalysed by cystathionine gamma-lyase: BVIR_362.
L-Selenocystathionine <=> Selenohomocysteine. L-Selenocystathionine + H2O <=> Selenohomocysteine + Ammonia + Pyruvate (R04941, EC 4.4.1.13). Catalysed by cysteine-S-conjugate beta-lyase: BVIR_1527.
Selenohomocysteine <=> L-Selenomethionine. Selenohomocysteine + 5-Methyltetrahydropteroyltri-L-glutamate <=> L-Selenomethionine + Tetrahydropteroyltri-L-glutamate (R09365, EC 2.1.1.13, 2.1.1.14). Catalysed by 5-methyltetrahydrofolate--homocysteine methyltransferase: BVIR_386; 5-methyltetrahydropteroyltriglutamate--homocysteine methyltransferase: BVIR_2112.
L-Selenomethionine <=> Methaneselenol. L-Selenomethionine + H2O <=> Methaneselenol + Ammonia + 2-Oxobutanoate (R04770, EC 4.4.1.1). Catalysed by cystathionine gamma-lyase: BVIR_362.
L-Selenomethionine <=> Selenomethionyl-tRNA(Met). ATP + L-Selenomethionine + tRNA(Met) <=> AMP + Diphosphate + Selenomethionyl-tRNA(Met) (R04773, EC 6.1.1.10). Catalysed by methionyl-tRNA synthetase: BVIR_1633.
2',3'-Cyclic GMP <=> Guanosine 3'-phosphate. 2',3'-Cyclic GMP + H2O <=> Guanosine 3'-phosphate (R05135, EC 3.1.4.16). Catalysed by 2',3'-cyclic-nucleotide 2'-phosphodiesterase: BVIR_241.
Guanosine 3'-phosphate <=> Guanosine. Guanosine 3'-phosphate + H2O <=> Guanosine + Orthophosphate (R02148, EC 3.1.3.6). Catalysed by 5'/3'-nucleotidase: BVIR_1556.
trans-3-Chloroallyl aldehyde <=> trans-3-Chloro-2-propene-1-ol. trans-3-Chloro-2-propene-1-ol + NAD+ <=> trans-3-Chloroallyl aldehyde + NADH + H+ (R05233, EC 1.1.1.1). Catalysed by alcohol dehydrogenase, propanol-preferring: BVIR_2327; alcohol dehydrogenase: BVIR_1130.
cis-3-Chloroallyl aldehyde <=> cis-3-Chloro-2-propene-1-ol. cis-3-Chloro-2-propene-1-ol + NAD+ <=> cis-3-Chloroallyl aldehyde + NADH + H+ (R05234, EC 1.1.1.1). Catalysed by alcohol dehydrogenase, propanol-preferring: BVIR_2327; alcohol dehydrogenase: BVIR_1130.
Chloroacetic acid <=> Glycolate. Chloroacetic acid + H2O <=> Glycolate + Hydrochloric acid (R05287, EC 3.8.1.2). Catalysed by 2-haloacid dehalogenase: BVIR_2395.
Biuret <=> Urea-1-carboxylate. Biuret + H2O <=> Urea-1-carboxylate + Ammonia (R05563, EC 3.5.1.84). Catalysed by biuret amidohydrolase: BVIR_3004.
Cobalt-precorrin 3 <=> Cobalt-precorrin 4. Cobalt-precorrin 3 + S-Adenosyl-L-methionine <=> Cobalt-precorrin 4 + S-Adenosyl-L-homocysteine (R05809, EC 2.1.1.131). Catalysed by precorrin-3B C17-methyltransferase / cobalt-factor III methyltransferase: BVIR_1808.
Chlorophyll b <=> Chlorophyllide b. Chlorophyllide b + Phytyl diphosphate <=> Chlorophyll b + Diphosphate (R09067, EC 2.5.1.62). Catalysed by chlorophyll/bacteriochlorophyll a synthase: BVIR_566.
Linamarin <=> Acetone cyanohydrin. Linamarin + H2O <=> Acetone cyanohydrin + beta-D-Glucose (R10040, EC 3.2.1.21). Catalysed by beta-glucosidase: BVIR_24.
L-Allothreonine <=> L-2-Amino-3-oxobutanoic acid. L-Allothreonine + NADP+ <=> L-2-Amino-3-oxobutanoic acid + NADPH + H+ (R10851, EC 1.1.1.381). Catalysed by 3-hydroxy acid dehydrogenase / malonic semialdehyde reductase: BVIR_2873.
(S)-2-Aminobutanoate <=> 2-Oxobutanoate. (S)-2-Aminobutanoate + 2-Oxoglutarate <=> 2-Oxobutanoate + L-Glutamate (R10991, EC 2.6.1.42). Catalysed by branched-chain amino acid aminotransferase: BVIR_2453.
(S)-2-Aminobutanoate <=> gamma-L-Glutamyl-L-2-aminobutyrate. ATP + L-Glutamate + (S)-2-Aminobutanoate <=> ADP + Orthophosphate + gamma-L-Glutamyl-L-2-aminobutyrate (R10993, EC 6.3.2.2). Catalysed by glutamate---cysteine ligase: BVIR_2787.
gamma-L-Glutamyl-L-2-aminobutyrate <=> Ophthalmate. ATP + gamma-L-Glutamyl-L-2-aminobutyrate + Glycine <=> ADP + Orthophosphate + Ophthalmate (R10994, EC 6.3.2.3). Catalysed by glutathione synthase: BVIR_2949.
H. pylori KDO2-lipid IVA <=> Stearoyl-KDO2-lipid IVA. Octadecanoyl-[acyl-carrier protein] + H. pylori KDO2-lipid IVA <=> Stearoyl-KDO2-lipid IVA + Acyl-carrier protein (R12193, EC 2.3.1.-). Catalysed by Kdo2-lipid IVA lauroyltransferase/acyltransferase: BVIR_1049.
Acyl-[acyl-carrier protein] <=> Acyl phosphate. Acyl-[acyl-carrier protein] + Orthophosphate <=> Acyl phosphate + Acyl-carrier protein (R12240, EC 2.3.1.274). Catalysed by phosphate acyltransferase: BVIR_2178.
Daidzin <=> Daidzein. Daidzin + H2O <=> Daidzein + beta-D-Glucose (R13051, EC 3.2.1.21). Catalysed by beta-glucosidase: BVIR_24.
Acyl-[acyl-carrier protein] + Malonyl-[acyl-carrier protein] <=> 3-Oxoacyl-[acyl-carrier protein] + CO2 + Acyl-carrier protein (R02768, EC 2.3.1.179, 2.3.1.41). Catalysed by 3-oxoacyl-[acyl-carrier-protein] synthase I: BVIR_3153; 3-oxoacyl-[acyl-carrier-protein] synthase II: BVIR_1054, BVIR_1055, BVIR_345, BVIR_675.
Magnesium protoporphyrin monomethyl ester + S-Adenosyl-L-methionine + H2O <=> 13(1)-Hydroxy-magnesium-protoporphyrin IX 13-monomethyl ester + 5'-Deoxyadenosine + L-Methionine (R06268, EC 1.21.98.3). Catalysed by anaerobic magnesium-protoporphyrin IX monomethyl ester cyclase: BVIR_1991.
13(1)-Hydroxy-magnesium-protoporphyrin IX 13-monomethyl ester + S-Adenosyl-L-methionine <=> 13(1)-Oxo-magnesium-protoporphyrin IX 13-monomethyl ester + 5'-Deoxyadenosine + L-Methionine (R06269, EC 1.21.98.3). Catalysed by anaerobic magnesium-protoporphyrin IX monomethyl ester cyclase: BVIR_1991.
13(1)-Oxo-magnesium-protoporphyrin IX 13-monomethyl ester + S-Adenosyl-L-methionine <=> Divinylprotochlorophyllide + 5'-Deoxyadenosine + L-Methionine (R06270, EC 1.21.98.3). Catalysed by anaerobic magnesium-protoporphyrin IX monomethyl ester cyclase: BVIR_1991.

[Other genes on the map]
BVIR_2882: hypothetical protein [K00404; EC 7.1.1.9]
BVIR_2881: Cytochrome C oxidase, mono-heme subunit/FixO [K00405]
BVIR_2879: Cbb3-type cytochrome c oxidase subunit FixP [K00406]
BVIR_2880: Cbb3-type cytochrome oxidase component FixQ [K00407]
BVIR_1473: Ubiquinol-cytochrome c reductase iron-sulfur subunit [K00411; EC 7.1.1.8]
BVIR_2485: Ubiquinol-cytochrome c reductase iron-sulfur subunit [K00411; EC 7.1.1.8]
BVIR_2484: Cytochrome b/c1 [K00412]
BVIR_2483: Cytochrome b/c1 [K00413]
BVIR_2682: ATP synthase subunit a [K02108]
BVIR_2684: ATP synthase subunit b 2 [K02109]
BVIR_2685: ATP synthase subunit b precursor [K02109]
BVIR_2683: ATP synthase subunit c [K02110]
BVIR_49: ATP synthase subunit alpha [K02111; EC 7.1.2.2, 7.2.2.1]
BVIR_52: ATP synthase subunit beta [K02112; EC 7.1.2.2, 7.2.2.1]
BVIR_48: ATP synthase subunit delta [K02113]
BVIR_53: ATP synthase epsilon chain [K02114]
BVIR_50: ATP synthase gamma chain [K02115]
BVIR_399: Peptidoglycan synthase FtsI [K03587; EC 3.4.16.4]
BVIR_187: Penicillin-binding protein 2D [K03814; EC 2.4.99.28]
BVIR_1111: Penicillin-binding protein 1A [K05366; EC 2.4.99.28, 3.4.16.4]
BVIR_2383: Penicillin-binding protein 1F [K05366; EC 2.4.99.28, 3.4.16.4]
BVIR_534: Penicillin-binding protein 2D [K05366; EC 2.4.99.28, 3.4.16.4]
BVIR_2599: Penicillin-binding protein 1F [K05367; EC 2.4.99.28]
BVIR_1457: D-alanyl-D-alanine carboxypeptidase DacC precursor [K07258; EC 3.4.16.4]
BVIR_1630: D-alanyl-D-alanine carboxypeptidase DacA precursor [K07258; EC 3.4.16.4]
BVIR_718: Cytochrome c2 precursor [K08738]
BVIR_2624: SCP-2 sterol transfer family protein [K24843]

[Modules complete in this genome]
Valine/isoleucine biosynthesis, pyruvate => valine / 2-oxobutanoate => isoleucine (M00019)
Serine biosynthesis, glycerate-3P => serine (M00020)
Cysteine biosynthesis, serine => cysteine (M00021)
Shikimate pathway, phosphoenolpyruvate + erythrose-4P => chorismate (M00022)
Tryptophan biosynthesis, chorismate => tryptophan (M00023)
Fumarate reductase, prokaryotes (M00150)
C10-C20 isoprenoid biosynthesis, bacteria (M00364)
Histidine biosynthesis, PRPP => histidine (M00026)
Ornithine biosynthesis, glutamate => ornithine (M00028)
De novo purine biosynthesis, PRPP + glutamine => IMP (M00048)
Adenine ribonucleotide biosynthesis, IMP => ADP,ATP (M00049)
Guanine ribonucleotide biosynthesis, IMP => GDP,GTP (M00050)
Pyrimidine ribonucleotide biosynthesis, UMP => UDP/UTP,CDP/CTP (M00052)
Cytochrome c oxidase, cbb3-type (M00156)
beta-Oxidation, acyl-CoA synthesis (M00086)
Cysteine biosynthesis, homocysteine + serine => cysteine (M00338)
NADH:quinone oxidoreductase, prokaryotes (M00144)
Succinate dehydrogenase, prokaryotes (M00149)
Citrate cycle, first carbon oxidation, oxaloacetate => 2-oxoglutarate (M00010)
Citrate cycle, second carbon oxidation, 2-oxoglutarate => oxaloacetate (M00011)
Glycolysis, core module involving three-carbon compounds (M00002)
Gluconeogenesis, oxaloacetate => fructose-6P (M00003)
PRPP biosynthesis, ribose-5P => PRPP (M00005)
Glycolysis (Embden-Meyerhof pathway), glucose => pyruvate (M00001)
NAD biosynthesis, aspartate => quinolinate => NAD (M00115)
Glutathione biosynthesis, glutamate => glutathione (M00118)
Pentose phosphate pathway, non-oxidative phase, fructose-6P => ribose-5P (M00007)
Citrate cycle (TCA cycle, Krebs cycle) (M00009)
Proline biosynthesis, glutamate => proline (M00015)
Lysine biosynthesis, succinyl-DAP pathway, aspartate => lysine (M00016)
Threonine biosynthesis, aspartate => homoserine => threonine (M00018)
Coenzyme A biosynthesis, pantothenate => CoA (M00120)
C5 isoprenoid biosynthesis, non-mevalonate pathway (M00096)
Lycopene biosynthesis, geranylgeranyl-PP => lycopene (M00097)
Propanoyl-CoA metabolism, propanoyl-CoA => succinyl-CoA (M00741)
Cytochrome bc1 complex respiratory unit (M00151)
UDP-Glc biosynthesis, Glc => UDP-Glc (M00549)
Glycine cleavage system (M00621)
Trehalose biosynthesis, D-glucose-1P => trehalose (M00565)
Isoleucine biosynthesis, threonine => 2-oxobutanoate => isoleucine (M00570)
F-type ATPase, prokaryotes and chloroplasts (M00157)
Leucine biosynthesis, 2-oxoisovalerate => 2-oxoisocaproate (M00432)
Fatty acid biosynthesis, initiation (M00082)
Fatty acid biosynthesis, elongation (M00083)
Pyruvate oxidation, pyruvate => acetyl-CoA (M00307)
Phosphatidylcholine (PC) biosynthesis, PE => PC (M00091)
Phosphatidylethanolamine (PE) biosynthesis, PA => PS => PE (M00093)
Reductive pentose phosphate cycle (Calvin cycle) (M00165)
CAM (Crassulacean acid metabolism), light (M00169)
Nitrogen fixation, nitrogen => ammonia (M00175)
Arginine biosynthesis, ornithine => arginine (M00844)
Glycogen biosynthesis, glucose-1P => glycogen/starch (M00854)
Lipoic acid biosynthesis, plants and bacteria, octanoyl-ACP => dihydrolipoyl-E2/H (M00881)
Molybdenum cofactor biosynthesis, GTP => molybdenum cofactor (M00880)
Proline degradation, proline => glutamate (M00970)
UDP-GlcNAc biosynthesis, prokaryotes, Fru-6P => UDP-GlcNAc (M00909)
Thiamine salvage pathway, HMP/HET => TMP (M00899)
UDP-MurNAc biosynthesis, Fru-6P => UDP-MurNAc (M00995)
PreQ1 biosynthesis, GTP => 7-Aminomethyl-7-deazaguanine (M00988)
UDP-GlcA/GalA biosynthesis, UDP-Glc => UDP-GlcA => UDP-GalA (M00999)
Sulfide oxidation, sulfide => sulfur (M00985)
Methylcitrate cycle (M00982)
GDP-Man biosynthesis, Fru-6P => GDP-Man (M01000)

[Related pathways]
Glycolysis / Gluconeogenesis; Citrate cycle (TCA cycle); Pentose phosphate pathway; Pentose and glucuronate interconversions; Fructose and mannose metabolism; Galactose metabolism; Ascorbate and aldarate metabolism; Fatty acid biosynthesis; Fatty acid degradation; Steroid biosynthesis; Ubiquinone and other terpenoid-quinone biosynthesis; Oxidative phosphorylation; Arginine biosynthesis; Purine metabolism; Pyrimidine metabolism; Alanine, aspartate and glutamate metabolism; Glycine, serine and threonine metabolism; Monobactam biosynthesis; Cysteine and methionine metabolism; Valine, leucine and isoleucine degradation; Valine, leucine and isoleucine biosynthesis; Lysine biosynthesis; Lysine degradation; Arginine and proline metabolism; Carbapenem biosynthesis; Histidine metabolism; Tyrosine metabolism; Phenylalanine metabolism; Benzoate degradation; Tryptophan metabolism; Phenylalanine, tyrosine and tryptophan biosynthesis; Novobiocin biosynthesis; Phenazine biosynthesis; beta-Alanine metabolism; Phosphonate and phosphinate metabolism; Selenocompound metabolism; Cyanoamino acid metabolism; D-Amino acid metabolism; Glutathione metabolism; Starch and sucrose metabolism; Amino sugar and nucleotide sugar metabolism; Streptomycin biosynthesis; Lipopolysaccharide biosynthesis; O-Antigen nucleotide sugar biosynthesis; Exopolysaccharide biosynthesis; Peptidoglycan biosynthesis; Teichoic acid biosynthesis; Glycerolipid metabolism; Inositol phosphate metabolism; Glycerophospholipid metabolism; alpha-Linolenic acid metabolism; Pyruvate metabolism; Chloroalkane and chloroalkene degradation; Naphthalene degradation; Aminobenzoate degradation; Glyoxylate and dicarboxylate metabolism; Nitrotoluene degradation; Propanoate metabolism; Styrene degradation; Butanoate metabolism; C5-Branched dibasic acid metabolism; One carbon pool by folate; Methane metabolism; Carbon fixation by Calvin cycle; Other carbon fixation pathways; Thiamine metabolism; Riboflavin metabolism; Vitamin B6 metabolism; Nicotinate and nicotinamide metabolism; Pantothenate and CoA biosynthesis; Biotin metabolism; Lipoic acid metabolism; Folate biosynthesis; Atrazine degradation; Porphyrin metabolism; Terpenoid backbone biosynthesis; Carotenoid biosynthesis; Pinene, camphor and geraniol degradation; Nitrogen metabolism; Sulfur metabolism; Degradation of flavonoids; Biosynthesis of various plant secondary metabolites; Biosynthesis of unsaturated fatty acids; Biosynthesis of siderophore group nonribosomal peptides
